Fatty acid activation in Vibrio fischeri ES114
Subsystem of EMBL GEMs Vibrio fischeri ES114, a genome-scale metabolic model of Vibrio fischeri ES114. It holds 3 reactions and 2 genes.
The model file names no subsystems; reactions are grouped by the subsystem or pathway that their identifiers have in BiGG, VMH, KEGG or MetaCyc, so a group may be only a fragment of its pathway.

1. Fatty acid  CoA ligase  hexadecanoate (FACOAL160), EC 6.2.1.3
   ATP + CoA + Hexadecanoate (n-C16:0) => AMP + Palmitoyl-CoA (n-C16:0CoA) + Diphosphate  (cytosol)
   Genes: YP_205639.1 or YP_205647.1

2. Fatty acid  CoA ligase  hexadecenoate (FACOAL161)
   ATP + CoA + Hexadecenoate (n-C16:1) => AMP + Hexadecenoyl-CoA (n-C16:1CoA) + Diphosphate  (cytosol)
   Genes: YP_205639.1

3. Fatty acid  CoA ligase  octadecenoate (FACOAL181)
   ATP + CoA + Octadecenoate (n-C18:1) => AMP + Octadecenoyl-CoA (n-C18:1CoA) + Diphosphate  (cytosol)
   Genes: YP_205639.1

Genes: YP_205639.1, YP_205647.1